A KEGG organism pathway
Organism: Bifidobacterium longum subsp. infantis ATCC 15697 (Tokyo) (Prokaryotes > Bacteria > Actinomycetota > Bifidobacterium)
Derived from the reference map by orthology, which does not show that the pathway is active here.

Reaction sequence 1 (genes listed for only part of it):
(1) D-Glucuronate <=> D-Fructuronate (R01482, EC 5.3.1.12). Catalysed by glucuronate isomerase: BLIJ_0679.
(2) D-Fructuronate <=> D-Mannonate. D-Mannonate + NAD+ <=> D-Fructuronate + NADH + H+ (R02454, EC 1.1.1.57). Catalysed by fructuronate reductase: BLIJ_0678.
(3) D-Mannonate <=> 2-Dehydro-3-deoxy-D-gluconate. D-Mannonate <=> 2-Dehydro-3-deoxy-D-gluconate + H2O (R05606, EC 4.2.1.8). Catalysed by mannonate dehydratase: BLIJ_0677.
(4) 2-Dehydro-3-deoxy-D-gluconate <=> 2-Dehydro-3-deoxy-6-phospho-D-gluconate. Reaction R01541. No gene is listed for this step.
(5) 2-Dehydro-3-deoxy-6-phospho-D-gluconate <=> Pyruvate + D-Glyceraldehyde 3-phosphate. Reaction R05605. No gene is listed for this step.

Further reactions:
- UDP-glucose <=> UDP-glucuronate. UDP-glucose + H2O + 2 NAD+ <=> UDP-glucuronate + 2 NADH + 2 H+ (R00286, EC 1.1.1.22). Catalysed by UDPglucose 6-dehydrogenase: BLIJ_2460.
- D-Xylulose <=> D-Xylulose 5-phosphate. ATP + D-Xylulose <=> ADP + D-Xylulose 5-phosphate (R01639, EC 2.7.1.17). Catalysed by xylulokinase: BLIJ_0837.
- D-Glucose 1-phosphate => UDP-glucose. UTP + D-Glucose 1-phosphate <=> Diphosphate + UDP-glucose (R00289, EC 2.7.7.9). Catalysed by UTP--glucose-1-phosphate uridylyltransferase: BLIJ_1196.
- D-Galacturonate <=> D-Tagaturonate (R01983, EC 5.3.1.12). Catalysed by glucuronate isomerase: BLIJ_0679.
- 2-Dehydro-3-deoxy-D-xylonate <=> Pyruvate. 2-Dehydro-3-deoxy-D-xylonate <=> Pyruvate + Glycolaldehyde (R01782, EC 4.1.2.28). Catalysed by 2-dehydro-3-deoxy-D-pentonate aldolase: BLIJ_2415.
- D-Ribulose 5-phosphate <=> D-Xylulose 5-phosphate (R01529, EC 5.1.3.1). Catalysed by ribulose-phosphate 3-epimerase: BLIJ_1412.

Name of this pathway: Pentose and glucuronate interconversions - Bifidobacterium longum subsp. infantis ATCC 15697 (Tokyo)
KEGG pathway blon00040
Class: Metabolism > Carbohydrate metabolism
